One subsystem of MEintmetabat1719Balanced (celawson87/reverseEcology), a genome-scale metabolic model of an organism or community that the file does not name: 19 reactions and 6 genes.

1. Dipeptide transport via ABC system (met-ala), EC 3.A.1.5.-
   H2O [cytoplasm] + ATP [cytoplasm] + met-L-ala-L [extracellular] -> H+ [cytoplasm] + met-L-ala-L [cytoplasm] + Phosphate [cytoplasm] + ADP [cytoplasm]
   Genes: kb|g.236100.CDS.1608 or (kb|g.236100.CDS.1699 or kb|g.236100.CDS.475) or (kb|g.236100.CDS.471 or kb|g.236100.CDS.1696 or kb|g.236100.CDS.1613)

2. Dipeptide transport via ABC system (ala-leu), EC 3.6.3.23, 3.A.1.5.-
   H2O [cytoplasm] + ATP [cytoplasm] + Ala-Leu [extracellular] -> H+ [cytoplasm] + Phosphate [cytoplasm] + ADP [cytoplasm] + Ala-Leu [cytoplasm]
   Genes: kb|g.236100.CDS.1608 or (kb|g.236100.CDS.1699 or kb|g.236100.CDS.475) or (kb|g.236100.CDS.471 or kb|g.236100.CDS.1696 or kb|g.236100.CDS.1613)

3. Gly-Cys ABC transporters, EC 3.A.1.5.-
   H2O [cytoplasm] + ATP [cytoplasm] + Gly-Cys [extracellular] -> H+ [cytoplasm] + Phosphate [cytoplasm] + ADP [cytoplasm] + Gly-Cys [cytoplasm]
   Genes: kb|g.236100.CDS.1608 or (kb|g.236100.CDS.1699 or kb|g.236100.CDS.475) or (kb|g.236100.CDS.471 or kb|g.236100.CDS.1696 or kb|g.236100.CDS.1613)

4. Gly-Try ABC transporters, EC 3.A.1.5.-
   H2O [cytoplasm] + ATP [cytoplasm] + Gly-Tyr [extracellular] -> H+ [cytoplasm] + Phosphate [cytoplasm] + ADP [cytoplasm] + Gly-Tyr [cytoplasm]
   Genes: kb|g.236100.CDS.1608 or (kb|g.236100.CDS.1699 or kb|g.236100.CDS.475) or (kb|g.236100.CDS.471 or kb|g.236100.CDS.1696 or kb|g.236100.CDS.1613)

5. Dipeptide transport via ABC system (cgly), EC 3.6.3.23, 3.A.1.5.-
   H2O [cytoplasm] + ATP [cytoplasm] + Cys-Gly [extracellular] -> H+ [cytoplasm] + Phosphate [cytoplasm] + ADP [cytoplasm] + Cys-Gly [cytoplasm]
   Genes: kb|g.236100.CDS.1608 or (kb|g.236100.CDS.1699 or kb|g.236100.CDS.475) or (kb|g.236100.CDS.471 or kb|g.236100.CDS.1696 or kb|g.236100.CDS.1613)

6. Dipeptide transport via ABC system (ala-glu), EC 3.A.1.5.-
   H2O [cytoplasm] + ATP [cytoplasm] + ala-L-glu-L [extracellular] -> H+ [cytoplasm] + Phosphate [cytoplasm] + ADP [cytoplasm] + ala-L-glu-L [cytoplasm]
   Genes: kb|g.236100.CDS.1608 or (kb|g.236100.CDS.1699 or kb|g.236100.CDS.475) or (kb|g.236100.CDS.471 or kb|g.236100.CDS.1696 or kb|g.236100.CDS.1613)

7. Dipeptide transport via ABC system (gly-asp), EC 3.6.3.23
   H2O [cytoplasm] + ATP [cytoplasm] + gly-asp-L [extracellular] -> H+ [cytoplasm] + Phosphate [cytoplasm] + ADP [cytoplasm] + gly-asp-L [cytoplasm]
   Genes: kb|g.236100.CDS.1608 or (kb|g.236100.CDS.1699 or kb|g.236100.CDS.475) or (kb|g.236100.CDS.471 or kb|g.236100.CDS.1696 or kb|g.236100.CDS.1613)

8. Dipeptide transport via ABC system (ala-his), EC 3.6.3.23, 3.A.1.5.-
   H2O [cytoplasm] + ATP [cytoplasm] + Ala-His [extracellular] -> H+ [cytoplasm] + Phosphate [cytoplasm] + ADP [cytoplasm] + Ala-His [cytoplasm]
   Genes: kb|g.236100.CDS.1608 or (kb|g.236100.CDS.1699 or kb|g.236100.CDS.475) or (kb|g.236100.CDS.471 or kb|g.236100.CDS.1696 or kb|g.236100.CDS.1613)

9. Gly-Leu ABC transporters, EC 3.A.1.5.-
   H2O [cytoplasm] + ATP [cytoplasm] + Gly-Leu [extracellular] -> H+ [cytoplasm] + Phosphate [cytoplasm] + ADP [cytoplasm] + Gly-Leu [cytoplasm]
   Genes: kb|g.236100.CDS.1608 or (kb|g.236100.CDS.1699 or kb|g.236100.CDS.475) or (kb|g.236100.CDS.471 or kb|g.236100.CDS.1696 or kb|g.236100.CDS.1613)

10. Dipeptide transport via ABC system (ala-asp), EC 3.6.3.23, 3.A.1.5.-
   H2O [cytoplasm] + ATP [cytoplasm] + ala-L-asp-L [extracellular] -> H+ [cytoplasm] + Phosphate [cytoplasm] + ADP [cytoplasm] + ala-L-asp-L [cytoplasm]
   Genes: kb|g.236100.CDS.1608 or (kb|g.236100.CDS.1699 or kb|g.236100.CDS.475) or (kb|g.236100.CDS.471 or kb|g.236100.CDS.1696 or kb|g.236100.CDS.1613)

11. Dipeptide transport via ABC system (ala-gln), EC 3.6.3.23, 3.A.1.5.-
   H2O [cytoplasm] + ATP [cytoplasm] + Ala-Gln [extracellular] -> H+ [cytoplasm] + Phosphate [cytoplasm] + ADP [cytoplasm] + Ala-Gln [cytoplasm]
   Genes: kb|g.236100.CDS.1608 or (kb|g.236100.CDS.1699 or kb|g.236100.CDS.475) or (kb|g.236100.CDS.471 or kb|g.236100.CDS.1696 or kb|g.236100.CDS.1613)

12. Dipeptide transport via ABC system (gly-glu)
   H2O [cytoplasm] + ATP [cytoplasm] + gly-glu-L [extracellular] -> H+ [cytoplasm] + Phosphate [cytoplasm] + ADP [cytoplasm] + gly-glu-L [cytoplasm]
   Genes: kb|g.236100.CDS.1608 or (kb|g.236100.CDS.1699 or kb|g.236100.CDS.475) or (kb|g.236100.CDS.471 or kb|g.236100.CDS.1696 or kb|g.236100.CDS.1613)

13. Dipeptide transport via ABC system (gly-gln), EC 3.6.3.23, 3.A.1.5.-
   H2O [cytoplasm] + ATP [cytoplasm] + Gly-Gln [extracellular] -> H+ [cytoplasm] + Phosphate [cytoplasm] + ADP [cytoplasm] + Gly-Gln [cytoplasm]
   Genes: kb|g.236100.CDS.1608 or (kb|g.236100.CDS.1699 or kb|g.236100.CDS.475) or (kb|g.236100.CDS.471 or kb|g.236100.CDS.1696 or kb|g.236100.CDS.1613)

14. Dipeptide transport via ABC system (gly-asn), EC 3.A.1.5.-
   H2O [cytoplasm] + ATP [cytoplasm] + gly-asn-L [extracellular] -> H+ [cytoplasm] + Phosphate [cytoplasm] + ADP [cytoplasm] + gly-asn-L [cytoplasm]
   Genes: kb|g.236100.CDS.1608 or (kb|g.236100.CDS.1699 or kb|g.236100.CDS.475) or (kb|g.236100.CDS.471 or kb|g.236100.CDS.1696 or kb|g.236100.CDS.1613)

15. Dipeptide transport via ABC system (ala-gly), EC 3.6.3.23, 3.A.1.5.-
   H2O [cytoplasm] + ATP [cytoplasm] + L-alanylglycine [extracellular] -> H+ [cytoplasm] + Phosphate [cytoplasm] + ADP [cytoplasm] + L-alanylglycine [cytoplasm]
   Genes: kb|g.236100.CDS.1608 or (kb|g.236100.CDS.1699 or kb|g.236100.CDS.475) or (kb|g.236100.CDS.471 or kb|g.236100.CDS.1696 or kb|g.236100.CDS.1613)

16. Dipeptide transport via ABC system (gly-met), EC 3.6.3.23, 3.A.1.5.-
   H2O [cytoplasm] + ATP [cytoplasm] + Gly-Met [extracellular] -> H+ [cytoplasm] + Phosphate [cytoplasm] + ADP [cytoplasm] + Gly-Met [cytoplasm]
   Genes: kb|g.236100.CDS.1608 or (kb|g.236100.CDS.1699 or kb|g.236100.CDS.475) or (kb|g.236100.CDS.471 or kb|g.236100.CDS.1696 or kb|g.236100.CDS.1613)

17. Gly-Phe ABC transporters, EC 3.A.1.5.-
   H2O [cytoplasm] + ATP [cytoplasm] + Gly-Phe [extracellular] -> H+ [cytoplasm] + Phosphate [cytoplasm] + ADP [cytoplasm] + Gly-Phe [cytoplasm]
   Genes: kb|g.236100.CDS.1608 or (kb|g.236100.CDS.1699 or kb|g.236100.CDS.475) or (kb|g.236100.CDS.471 or kb|g.236100.CDS.1696 or kb|g.236100.CDS.1613)

18. Dipeptide transport via ABC system (ala-thr), EC 3.A.1.5.-
   H2O [cytoplasm] + ATP [cytoplasm] + ala-L-Thr-L [extracellular] -> H+ [cytoplasm] + ala-L-Thr-L [cytoplasm] + Phosphate [cytoplasm] + ADP [cytoplasm]
   Genes: kb|g.236100.CDS.1608 or (kb|g.236100.CDS.1699 or kb|g.236100.CDS.475) or (kb|g.236100.CDS.471 or kb|g.236100.CDS.1696 or kb|g.236100.CDS.1613)

19. Dipeptide transport via ABC system (gly-pro-L), EC 3.A.1.5.-
   H2O [cytoplasm] + ATP [cytoplasm] + gly-pro-L [extracellular] -> H+ [cytoplasm] + Phosphate [cytoplasm] + ADP [cytoplasm] + gly-pro-L [cytoplasm]
   Genes: kb|g.236100.CDS.1608 or (kb|g.236100.CDS.1699 or kb|g.236100.CDS.475) or (kb|g.236100.CDS.471 or kb|g.236100.CDS.1696 or kb|g.236100.CDS.1613)

Subsystem: ABC transporter dipeptide (TC 3.A.1.5.2)